Fatty acid activation in Acidaminococcus fermentans DSM 20731
Subsystem of EMBL GEMs Acidaminococcus fermentans DSM 20731, a genome-scale metabolic model of Acidaminococcus fermentans DSM 20731. It holds 3 reactions and 2 genes.
The model file names no subsystems; reactions are grouped by the subsystem or pathway that their identifiers have in BiGG, VMH, KEGG or MetaCyc, so a group may be only a fragment of its pathway.

- ATP + Coenzyme A + Hexadecanoate (n-C16:0) -> AMP + Palmitoyl-CoA (n-C16:0CoA) + Diphosphate in the cytosol. Fatty acid  CoA ligase  hexadecanoate (EC 6.2.1.3), encoded by ACFER_RS01980 [WP_012937772_1] or ACFER_RS04355 [WP_012938206_1].
- ATP + Coenzyme A + Hexadecenoate (n-C16:1) -> AMP + Hexadecenoyl-CoA (n-C16:1CoA) + Diphosphate in the cytosol. Fatty acid  CoA ligase  hexadecenoate, encoded by ACFER_RS01980 [WP_012937772_1] or ACFER_RS04355 [WP_012938206_1].
- ATP + Coenzyme A + Octadecenoate (n-C18:1) -> AMP + Octadecenoyl-CoA (n-C18:1CoA) + Diphosphate in the cytosol. Fatty acid  CoA ligase  octadecenoate, encoded by ACFER_RS01980 [WP_012937772_1] or ACFER_RS04355 [WP_012938206_1].

Genes: ACFER_RS01980, ACFER_RS04355